One subsystem of 149 (SBRG/bigg_models), a genome-scale metabolic model of an organism or community that the file does not name: 11 reactions.

1. Butyrate transport via proton symport, reversible (periplasm)
   H+ [periplasm] + Butyrate (n-C4:0) [periplasm] ⇌ Butyrate (n-C4:0) [cytosol] + H+ [cytosol]

2. 2-O-alpha-mannosyl-D-glycerate transport via PEP:Pyr PTS (periplasm)
   2(alpha-D-Mannosyl)-D-glycerate [periplasm] + Phosphoenolpyruvate [cytosol] → Pyruvate [cytosol] + 2(alpha-D-Mannosyl-6-phosphate)-D-glycerate [cytosol]

3. L-idonate transport via proton symport, reversible (periplasm), EC 3.6.3
   H+ [periplasm] + L-Idonate [periplasm] ⇌ L-Idonate [cytosol] + H+ [cytosol]

4. 5-Dehydro-D-gluconate transport via proton symport, reversible (periplasm)
   H+ [periplasm] + 5-Dehydro-D-gluconate [periplasm] ⇌ H+ [cytosol] + 5-Dehydro-D-gluconate [cytosol]

5. L-xylulose transport in via proton symport (periplasm)
   H+ [periplasm] + L-Xylulose [periplasm] → L-Xylulose [cytosol] + H+ [cytosol]

6. D-allose transport via ABC system (periplasm)
   H2O [cytosol] + ATP [cytosol] + D-Allose [periplasm] → H+ [cytosol] + D-Allose [cytosol] + ADP [cytosol] + Phosphate [cytosol]

7. Xanthosine transport via proton symport (periplasm)
   H+ [periplasm] + Xanthosine [periplasm] ⇌ Xanthosine [cytosol] + H+ [cytosol]

8. URIt2rpp
   H+ [periplasm] + Uridine [periplasm] ⇌ Uridine [cytosol] + H+ [cytosol]

9. S-methylmethionine permease (periplasm)
   H+ [periplasm] + S-Methyl-L-methionine [periplasm] → H+ [cytosol] + S-Methyl-L-methionine [cytosol]

10. Acetoacetate transport via proton symport  (periplasm)
   H+ [periplasm] + Acetoacetate [periplasm] ⇌ Acetoacetate [cytosol] + H+ [cytosol]

11. CYTDt2rpp
   H+ [periplasm] + Cytidine [periplasm] ⇌ H+ [cytosol] + Cytidine [cytosol]

Subsystem: Inner Membrane